644_or_mb1_mdr_rdr_dp_mb2_lib_bz_fix (JorgeAEP/JorgeEspejel_MasterThesis): Terpenoid backbone biosynthesis
Organism: an organism or community that the file does not name
3 reactions and 8 genes.
The model file names no subsystems; reactions are grouped by the subsystem or pathway that their identifiers have in BiGG, VMH, KEGG or MetaCyc, so a group may be only a fragment of its pathway.

1. Hydroxymethylglutaryl-CoA lyase, EC 4.1.3.4
   Hydroxymethylglutaryl CoA => Acetoacetate + Acetyl-CoA  (cytosol)
   Genes: JMCDPC_00906 or JMCDPC_04631 or JMCDPC_00417 or JMCDPC_00981 or JMCDPC_01150 or JMCDPC_01157 or JMCDPC_04640

2. MECDPDH4E
   2-C-methyl-D-erythritol 2,4-cyclodiphosphate + Reduced ferredoxin + H+ <=> Oxidized ferredoxin + 1-hydroxy-2-methyl-2-(E)-butenyl 4-diphosphate + H2O  (cytosol)
   Genes: JMCDPC_02286

3. 2C-methyl-D-erythritol 2,4 cyclodiphosphate dehydratase
   2-C-methyl-D-erythritol 2,4-cyclodiphosphate + Nicotinamide adenine dinucleotide phosphate - reduced => 1-hydroxy-2-methyl-2-(E)-butenyl 4-diphosphate + H2O + Nicotinamide adenine dinucleotide phosphate  (cytosol)
   Genes: JMCDPC_02286

Genes: JMCDPC_00906, JMCDPC_04631, JMCDPC_00417, JMCDPC_00981, JMCDPC_01150, JMCDPC_01157, JMCDPC_04640, JMCDPC_02286